One subsystem of AGORA2 Bacillus cereus BAG1O 3, a genome-scale metabolic model of Bacillus cereus BAG1O 3, version 2.01: 127 reactions and 36 genes (part 1 of 2).

1. 2-methylpropionyl-ACPmalonyl-[acyl-carrier-protein] C-acyltransferase (decarboxylating), EC 2.3.1.41
   2-methylpropionyl-ACP,isobutyryl-ACP + proton + Malonyl-[acyl-carrier protein] => 4-methyl-3-oxo-pentanoyl-ACP + acyl carrier protein + Carbon dioxide  (cytosol)
   Genes: (ICA_RS18350 or ICA_RS25065) and (ICA_RS15520 or ICA_RS18355)

2. 4-methyl-3-oxo-pentanoyl-ACPNADP+ oxidoreductase, EC 1.1.1.100
   4-methyl-3-oxo-pentanoyl-ACP + proton + Nicotinamide adenine dinucleotide phosphate - reduced <=> 4-methyl-3-hydroxy-pentanoyl-ACP + Nicotinamide adenine dinucleotide phosphate  (cytosol)
   Genes: ICA_RS05205 or ICA_RS14790 or ICA_RS25095 or ICA_RS06755 or ICA_RS04325 or ICA_RS18830 or ICA_RS08510 or ICA_RS01380

3. 3-methylbutanoyl-ACPmalonyl-[acyl-carrier-protein] C-acyltransferase (decarboxylating), EC 2.3.1.41
   3-methylbutanoyl-ACP,isovaleryl-ACP + proton + Malonyl-[acyl-carrier protein] => 5-methyl-3-oxo-hexanoyl-ACP + acyl carrier protein + Carbon dioxide  (cytosol)
   Genes: (ICA_RS18355 or ICA_RS15520) and (ICA_RS25065 or ICA_RS18350)

4. 5-methyl-3-oxo-hexanoyl-ACPNADP+ oxidoreductase, EC 1.1.1.100
   5-methyl-3-oxo-hexanoyl-ACP + proton + Nicotinamide adenine dinucleotide phosphate - reduced <=> 5-methyl-3-hydroxy-hexanoyl-ACP + Nicotinamide adenine dinucleotide phosphate  (cytosol)
   Genes: ICA_RS25095 or ICA_RS14790 or ICA_RS05205 or ICA_RS01380 or ICA_RS08510 or ICA_RS18830 or ICA_RS04325 or ICA_RS06755

5. 5-methyl-3-hydroxy-hexanoyl-ACP hydro-lyase, EC 4.2.1.59
   5-methyl-3-hydroxy-hexanoyl-ACP => 5-methyl-trans-hex-2-enoyl-ACP + Water  (cytosol)

6. 5-methyl-trans-hex-2-enoyl-ACPNAD+ oxidoreductase (A-specific), EC 1.3.1.9
   5-methyl-trans-hex-2-enoyl-ACP + proton + Nicotinamide adenine dinucleotide - reduced => 5-methyl-hexanoyl-ACP + Nicotinamide adenine dinucleotide  (cytosol)
   Genes: ICA_RS18145

7. 5-methyl-hexanoyl-ACPmalonyl-[acyl-carrier-protein] C-acyltransferase (decarboxylating), EC 2.3.1.41
   5-methyl-hexanoyl-ACP + proton + Malonyl-[acyl-carrier protein] => 7-methyl-3-oxo-octanoyl-ACP + acyl carrier protein + Carbon dioxide  (cytosol)
   Genes: (ICA_RS18355 or ICA_RS15520) and (ICA_RS25065 or ICA_RS18350)

8. 7-methyl-3-oxo-octanoyl-ACPNADP+ oxidoreductase, EC 1.1.1.100
   7-methyl-3-oxo-octanoyl-ACP + proton + Nicotinamide adenine dinucleotide phosphate - reduced <=> 7-methyl-3-hydroxy-octanoyl-ACP + Nicotinamide adenine dinucleotide phosphate  (cytosol)
   Genes: ICA_RS14790 or ICA_RS25095 or ICA_RS05205 or ICA_RS08510 or ICA_RS01380 or ICA_RS06755 or ICA_RS04325 or ICA_RS18830

9. 7-methyl-3-hydroxy-octanoyl-ACP hydro-lyase, EC 4.2.1.59
   7-methyl-3-hydroxy-octanoyl-ACP => 7-methyl-trans-oct-2-enoyl-ACP + Water  (cytosol)

10. 7-methyl-trans-oct-2-enoyl-ACPNAD+ oxidoreductase (A-specific), EC 1.3.1.9
   7-methyl-trans-oct-2-enoyl-ACP + proton + Nicotinamide adenine dinucleotide - reduced => 7-methyl-octanoyl-ACP + Nicotinamide adenine dinucleotide  (cytosol)
   Genes: ICA_RS18145

11. 7-methyl-octanoyl-ACPmalonyl-[acyl-carrier-protein] C-acyltransferase (decarboxylating), EC 2.3.1.41
   7-methyl-octanoyl-ACP + proton + Malonyl-[acyl-carrier protein] => 9-methyl-3-oxo-decanoyl-ACP + acyl carrier protein + Carbon dioxide  (cytosol)
   Genes: (ICA_RS15520 or ICA_RS18355) and (ICA_RS25065 or ICA_RS18350)

12. 9-methyl-3-oxo-decanoyl-ACPNADP+ oxidoreductase, EC 1.1.1.100
   9-methyl-3-oxo-decanoyl-ACP + proton + Nicotinamide adenine dinucleotide phosphate - reduced <=> 9-methyl-3-hydroxy-decanoyl-ACP + Nicotinamide adenine dinucleotide phosphate  (cytosol)
   Genes: ICA_RS08510 or ICA_RS01380 or ICA_RS06755 or ICA_RS04325 or ICA_RS18830 or ICA_RS14790 or ICA_RS25095 or ICA_RS05205

13. 9-methyl-3-hydroxy-decanoyl-ACP hydro-lyase, EC 4.2.1.59
   9-methyl-3-hydroxy-decanoyl-ACP => 9-methyl-trans-dec-2-enoyl-ACP + Water  (cytosol)

14. 9-methyl-trans-dec-2-enoyl-ACPNAD+ oxidoreductase (A-specific), EC 1.3.1.9
   9-methyl-trans-dec-2-enoyl-ACP + proton + Nicotinamide adenine dinucleotide - reduced => 9-methyl-decanoyl-ACP + Nicotinamide adenine dinucleotide  (cytosol)
   Genes: ICA_RS18145

15. 9-methyl-decanoyl-ACPmalonyl-[acyl-carrier-protein] C-acyltransferase (decarboxylating), EC 2.3.1.41
   9-methyl-decanoyl-ACP + proton + Malonyl-[acyl-carrier protein] => 11-methyl-3-oxo-dodecanoyl-ACP + acyl carrier protein + Carbon dioxide  (cytosol)
   Genes: (ICA_RS15520 or ICA_RS18355) and (ICA_RS25065 or ICA_RS18350)

16. 11-methyl-3-oxo-dodecanoyl-ACPNADP+ oxidoreductase, EC 1.1.1.100
   11-methyl-3-oxo-dodecanoyl-ACP + proton + Nicotinamide adenine dinucleotide phosphate - reduced <=> 11-methyl-3-hydroxy-dodecanoyl-ACP + Nicotinamide adenine dinucleotide phosphate  (cytosol)
   Genes: ICA_RS25095 or ICA_RS14790 or ICA_RS05205 or ICA_RS01380 or ICA_RS08510 or ICA_RS04325 or ICA_RS18830 or ICA_RS06755

17. 11-methyl-3-hydroxy-dodecanoyl-ACP hydro-lyase, EC 4.2.1.59
   11-methyl-3-hydroxy-dodecanoyl-ACP => 11-methyl-trans-dodec-2-enoyl-ACP + Water  (cytosol)

18. 11-methyl-trans-dodec-2-enoyl-ACPNAD+ oxidoreductase (A-specific), EC 1.3.1.9
   11-methyl-trans-dodec-2-enoyl-ACP + proton + Nicotinamide adenine dinucleotide - reduced => 11-methyl-dodecanoyl-ACP + Nicotinamide adenine dinucleotide  (cytosol)
   Genes: ICA_RS18145

19. 11-methyl-dodecanoyl-ACPmalonyl-[acyl-carrier-protein] C-acyltransferase (decarboxylating), EC 2.3.1.41
   11-methyl-dodecanoyl-ACP + proton + Malonyl-[acyl-carrier protein] => 13-methyl-3-oxo-tetra-decanoyl-ACP + acyl carrier protein + Carbon dioxide  (cytosol)
   Genes: (ICA_RS18350 or ICA_RS25065) and (ICA_RS18355 or ICA_RS15520)

20. 13-methyl-3-oxo-tetra-decanoyl-ACPNADP+ oxidoreductase, EC 1.1.1.100
   13-methyl-3-oxo-tetra-decanoyl-ACP + proton + Nicotinamide adenine dinucleotide phosphate - reduced <=> 13-methyl-3-hydroxy-tetra-decanoyl-ACP + Nicotinamide adenine dinucleotide phosphate  (cytosol)
   Genes: ICA_RS25095 or ICA_RS14790 or ICA_RS05205 or ICA_RS01380 or ICA_RS08510 or ICA_RS04325 or ICA_RS18830 or ICA_RS06755

21. 13-methyl-3-hydroxy-tetra-decanoyl-ACP hydro-lyase, EC 4.2.1.59
   13-methyl-3-hydroxy-tetra-decanoyl-ACP => 13-methyl-trans-tetra-dec-2-enoyl-ACP + Water  (cytosol)

22. 13-methyl-trans-tetra-dec-2-enoyl-ACPNAD+ oxidoreductase (A-specific), EC 1.3.1.9
   13-methyl-trans-tetra-dec-2-enoyl-ACP + proton + Nicotinamide adenine dinucleotide - reduced => 13-methyl-tetra-decanoyl-ACP + Nicotinamide adenine dinucleotide  (cytosol)
   Genes: ICA_RS18145

23. 13-methyl-tetra-decanoyl-ACPmalonyl-[acyl-carrier-protein] C-acyltransferase (decarboxylating), EC 2.3.1.41
   13-methyl-tetra-decanoyl-ACP + proton + Malonyl-[acyl-carrier protein] => 15-methyl-3-oxo-hexa-decanoyl-ACP + acyl carrier protein + Carbon dioxide  (cytosol)
   Genes: (ICA_RS25065 or ICA_RS18350) and (ICA_RS15520 or ICA_RS18355)

24. 15-methyl-3-oxo-hexa-decanoyl-ACPNADP+ oxidoreductase, EC 1.1.1.100
   15-methyl-3-oxo-hexa-decanoyl-ACP + proton + Nicotinamide adenine dinucleotide phosphate - reduced <=> 15-methyl-3-hydroxy-hexa-decanoyl-ACP + Nicotinamide adenine dinucleotide phosphate  (cytosol)
   Genes: ICA_RS08510 or ICA_RS01380 or ICA_RS06755 or ICA_RS04325 or ICA_RS18830 or ICA_RS14790 or ICA_RS25095 or ICA_RS05205

25. 15-methyl-3-hydroxy-hexa-decanoyl-ACP hydro-lyase, EC 4.2.1.59
   15-methyl-3-hydroxy-hexa-decanoyl-ACP => 15-methyl-trans-hexa-dec-2-enoyl-ACP + Water  (cytosol)

26. 15-methyl-trans-hexa-dec-2-enoyl-ACPNAD+ oxidoreductase (A-specific), EC 1.3.1.9
   15-methyl-trans-hexa-dec-2-enoyl-ACP + proton + Nicotinamide adenine dinucleotide - reduced => 15-methyl-hexa-decanoyl-ACP + Nicotinamide adenine dinucleotide  (cytosol)
   Genes: ICA_RS18145

27. 4-methyl-3-oxo-hexanoyl-ACPmalonyl-[acyl-carrier-protein] C-acyltransferase (decarboxylating), EC 2.3.1.41
   2-methylbutanoyl-ACP,2-methylbutyryl-ACP + proton + Malonyl-[acyl-carrier protein] => 4-methyl-3-oxo-hexanoyl-ACP + acyl carrier protein + Carbon dioxide  (cytosol)
   Genes: (ICA_RS18350 or ICA_RS25065) and (ICA_RS18355 or ICA_RS15520)

28. 4-methyl-3-oxo-hexanoyl-ACPNADP+ oxidoreductase, EC 1.1.1.100
   4-methyl-3-oxo-hexanoyl-ACP + proton + Nicotinamide adenine dinucleotide phosphate - reduced <=> 4-methyl-3-hydroxy-hexanoyl-ACP + Nicotinamide adenine dinucleotide phosphate  (cytosol)
   Genes: ICA_RS06755 or ICA_RS04325 or ICA_RS18830 or ICA_RS08510 or ICA_RS01380 or ICA_RS05205 or ICA_RS14790 or ICA_RS25095

29. 4-methyl-3-hydroxy-hexanoyl-ACP hydro-lyase, EC 4.2.1.59
   4-methyl-3-hydroxy-hexanoyl-ACP => 4-methyl-trans-hex-2-enoyl-ACP + Water  (cytosol)

30. 4-methyl-trans-hex-2-enoyl-ACPNAD+ oxidoreductase (A-specific), EC 1.3.1.9
   4-methyl-trans-hex-2-enoyl-ACP + proton + Nicotinamide adenine dinucleotide - reduced => 4-methyl-hexanoyl-ACP + Nicotinamide adenine dinucleotide  (cytosol)
   Genes: ICA_RS18145

31. 4-methyl-hexanoyl-ACPmalonyl-[acyl-carrier-protein] C-acyltransferase (decarboxylating), EC 2.3.1.41
   4-methyl-hexanoyl-ACP + proton + Malonyl-[acyl-carrier protein] => 6-methyl-3-oxo-octanoyl-ACP + acyl carrier protein + Carbon dioxide  (cytosol)
   Genes: (ICA_RS25065 or ICA_RS18350) and (ICA_RS18355 or ICA_RS15520)

32. 6-methyl-3-oxo-octanoyl-ACPNADP+ oxidoreductase, EC 1.1.1.100
   6-methyl-3-oxo-octanoyl-ACP + proton + Nicotinamide adenine dinucleotide phosphate - reduced <=> 6-methyl-3-hydroxy-octanoyl-ACP + Nicotinamide adenine dinucleotide phosphate  (cytosol)
   Genes: ICA_RS01380 or ICA_RS08510 or ICA_RS18830 or ICA_RS04325 or ICA_RS06755 or ICA_RS25095 or ICA_RS14790 or ICA_RS05205

33. 6-methyl-3-hydroxy-octanoyl-ACP hydro-lyase, EC 4.2.1.59
   6-methyl-3-hydroxy-octanoyl-ACP => 6-methyl-trans-oct-2-enoyl-ACP + Water  (cytosol)

34. 6-methyl-trans-oct-2-enoyl-ACPNAD+ oxidoreductase (A-specific), EC 1.3.1.9
   6-methyl-trans-oct-2-enoyl-ACP + proton + Nicotinamide adenine dinucleotide - reduced => 6-methyl-octanoyl-ACP + Nicotinamide adenine dinucleotide  (cytosol)
   Genes: ICA_RS18145

35. 6-methyl-octanoyl-ACPmalonyl-[acyl-carrier-protein] C-acyltransferase (decarboxylating), EC 2.3.1.41
   6-methyl-octanoyl-ACP + proton + Malonyl-[acyl-carrier protein] => 8-methyl-3-oxo-decanoyl-ACP + acyl carrier protein + Carbon dioxide  (cytosol)
   Genes: (ICA_RS18355 or ICA_RS15520) and (ICA_RS18350 or ICA_RS25065)

36. 8-methyl-3-oxo-decanoyl-ACPNADP+ oxidoreductase, EC 1.1.1.100
   8-methyl-3-oxo-decanoyl-ACP + proton + Nicotinamide adenine dinucleotide phosphate - reduced <=> 8-methyl-3-hydroxy-decanoyl-ACP + Nicotinamide adenine dinucleotide phosphate  (cytosol)
   Genes: ICA_RS08510 or ICA_RS01380 or ICA_RS06755 or ICA_RS04325 or ICA_RS18830 or ICA_RS14790 or ICA_RS25095 or ICA_RS05205

37. 8-methyl-3-hydroxy-decanoyl-ACP hydro-lyase, EC 4.2.1.59
   8-methyl-3-hydroxy-decanoyl-ACP => 8-methyl-trans-dec-2-enoyl-ACP + Water  (cytosol)

38. 8-methyl-trans-dec-2-enoyl-ACPNAD+ oxidoreductase (A-specific), EC 1.3.1.9
   8-methyl-trans-dec-2-enoyl-ACP + proton + Nicotinamide adenine dinucleotide - reduced => 8-methyl-decanoyl-ACP + Nicotinamide adenine dinucleotide  (cytosol)
   Genes: ICA_RS18145

39. 8-methyl-decanoyl-ACPmalonyl-[acyl-carrier-protein] C-acyltransferase (decarboxylating), EC 2.3.1.41
   8-methyl-decanoyl-ACP + proton + Malonyl-[acyl-carrier protein] => 10-methyl-3-oxo-dodecanoyl-ACP + acyl carrier protein + Carbon dioxide  (cytosol)
   Genes: (ICA_RS25065 or ICA_RS18350) and (ICA_RS15520 or ICA_RS18355)

40. 10-methyl-3-oxo-dodecanoyl-ACPNADP+ oxidoreductase, EC 1.1.1.100
   10-methyl-3-oxo-dodecanoyl-ACP + proton + Nicotinamide adenine dinucleotide phosphate - reduced <=> 10-methyl-3-hydroxy-dodecanoyl-ACP + Nicotinamide adenine dinucleotide phosphate  (cytosol)
   Genes: ICA_RS01380 or ICA_RS08510 or ICA_RS18830 or ICA_RS04325 or ICA_RS06755 or ICA_RS25095 or ICA_RS14790 or ICA_RS05205

41. 10-methyl-3-hydroxy-dodecanoyl-ACP hydro-lyase, EC 4.2.1.59
   10-methyl-3-hydroxy-dodecanoyl-ACP => 10-methyl-trans-dodec-2-enoyl-ACP + Water  (cytosol)

42. 10-methyl-trans-dodec-2-enoyl-ACPNAD+ oxidoreductase (A-specific), EC 1.3.1.9
   10-methyl-trans-dodec-2-enoyl-ACP + proton + Nicotinamide adenine dinucleotide - reduced => 10-methyl-dodecanoyl-ACP + Nicotinamide adenine dinucleotide  (cytosol)
   Genes: ICA_RS18145

43. 10-methyl-dodecanoyl-ACPmalonyl-[acyl-carrier-protein] C-acyltransferase (decarboxylating), EC 2.3.1.41
   10-methyl-dodecanoyl-ACP + proton + Malonyl-[acyl-carrier protein] => 12-methyl-3-oxo-tetra-decanoyl-ACP + acyl carrier protein + Carbon dioxide  (cytosol)
   Genes: (ICA_RS18355 or ICA_RS15520) and (ICA_RS18350 or ICA_RS25065)

44. 12-methyl-3-oxo-tetra-decanoyl-ACPNADP+ oxidoreductase, EC 1.1.1.100
   12-methyl-3-oxo-tetra-decanoyl-ACP + proton + Nicotinamide adenine dinucleotide phosphate - reduced <=> 12-methyl-3-hydroxy-tetra-decanoyl-ACP + Nicotinamide adenine dinucleotide phosphate  (cytosol)
   Genes: ICA_RS25095 or ICA_RS14790 or ICA_RS05205 or ICA_RS01380 or ICA_RS08510 or ICA_RS04325 or ICA_RS18830 or ICA_RS06755

45. 12-methyl-3-hydroxy-tetra-decanoyl-ACP hydro-lyase, EC 4.2.1.59
   12-methyl-3-hydroxy-tetra-decanoyl-ACP => 12-methyl-trans-tetra-dec-2-enoyl-ACP + Water  (cytosol)

46. 12-methyl-trans-tetra-dec-2-enoyl-ACPNAD+ oxidoreductase (A-specific), EC 1.3.1.9
   12-methyl-trans-tetra-dec-2-enoyl-ACP + proton + Nicotinamide adenine dinucleotide - reduced => 12-methyl-tetra-decanoyl-ACP + Nicotinamide adenine dinucleotide  (cytosol)
   Genes: ICA_RS18145

47. 12-methyl-tetra-decanoyl-ACPmalonyl-[acyl-carrier-protein] C-acyltransferase (decarboxylating), EC 2.3.1.41
   12-methyl-tetra-decanoyl-ACP + proton + Malonyl-[acyl-carrier protein] => 14-methyl-3-oxo-hexa-decanoyl-ACP + acyl carrier protein + Carbon dioxide  (cytosol)
   Genes: (ICA_RS18355 or ICA_RS15520) and (ICA_RS25065 or ICA_RS18350)

48. 14-methyl-3-oxo-hexa-decanoyl-ACPNADP+ oxidoreductase, EC 1.1.1.100
   14-methyl-3-oxo-hexa-decanoyl-ACP + proton + Nicotinamide adenine dinucleotide phosphate - reduced <=> 14-methyl-3-hydroxy-hexa-decanoyl-ACP + Nicotinamide adenine dinucleotide phosphate  (cytosol)
   Genes: ICA_RS06755 or ICA_RS18830 or ICA_RS04325 or ICA_RS08510 or ICA_RS01380 or ICA_RS05205 or ICA_RS14790 or ICA_RS25095

49. 14-methyl-3-hydroxy-hexa-decanoyl-ACP hydro-lyase, EC 4.2.1.59
   14-methyl-3-hydroxy-hexa-decanoyl-ACP => 14-methyl-trans-hexa-dec-2-enoyl-ACP + Water  (cytosol)

50. 14-methyl-trans-hexa-dec-2-enoyl-ACPNAD+ oxidoreductase (A-specific), EC 1.3.1.9
   14-methyl-trans-hexa-dec-2-enoyl-ACP + proton + Nicotinamide adenine dinucleotide - reduced => 14-methyl-hexa-decanoyl-ACP + Nicotinamide adenine dinucleotide  (cytosol)
   Genes: ICA_RS18145

51. 10-methyl-trans-undec-2-enoyl-ACPNAD+ oxidoreductase (A-specific), EC 1.3.1.9
   10-methyl-trans-undec-2-enoyl-ACP + proton + Nicotinamide adenine dinucleotide - reduced => 10-methyl-undecanoyl-ACP + Nicotinamide adenine dinucleotide  (cytosol)
   Genes: ICA_RS18145

52. 10-methyl-undecanoyl-ACPmalonyl-[acyl-carrier-protein] C-acyltransferase (decarboxylating), EC 2.3.1.41
   10-methyl-undecanoyl-ACP + proton + Malonyl-[acyl-carrier protein] => 12-methyl-3-oxo-tridecanoyl-ACP + acyl carrier protein + Carbon dioxide  (cytosol)
   Genes: (ICA_RS18355 or ICA_RS15520) and (ICA_RS18350 or ICA_RS25065)

53. 12-methyl-3-oxo-tridecanoyl-ACPNADP+ oxidoreductase, EC 1.1.1.100
   12-methyl-3-oxo-tridecanoyl-ACP + proton + Nicotinamide adenine dinucleotide phosphate - reduced <=> 12-methyl-3-hydroxy-tridecanoyl-ACP + Nicotinamide adenine dinucleotide phosphate  (cytosol)
   Genes: ICA_RS01380 or ICA_RS08510 or ICA_RS04325 or ICA_RS18830 or ICA_RS06755 or ICA_RS25095 or ICA_RS14790 or ICA_RS05205

54. 12-methyl-trans-tridec-2-enoyl-ACPNAD+ oxidoreductase (A-specific), EC 1.3.1.9
   12-methyl-trans-tridec-2-enoyl-ACP + proton + Nicotinamide adenine dinucleotide - reduced => 12-methyl-tridecanoyl-ACP + Nicotinamide adenine dinucleotide  (cytosol)
   Genes: ICA_RS18145

55. 12-methyl-tridecanoyl-ACPmalonyl-[acyl-carrier-protein] C-acyltransferase (decarboxylating), EC 2.3.1.41
   12-methyl-tridecanoyl-ACP + proton + Malonyl-[acyl-carrier protein] => 14-methyl-3-oxo-pentadecanoyl-ACP + acyl carrier protein + Carbon dioxide  (cytosol)
   Genes: (ICA_RS18350 or ICA_RS25065) and (ICA_RS15520 or ICA_RS18355)

56. 14-methyl-3-oxo-pentadecanoyl-ACPNADP+ oxidoreductase, EC 1.1.1.100
   14-methyl-3-oxo-pentadecanoyl-ACP + proton + Nicotinamide adenine dinucleotide phosphate - reduced <=> 14-methyl-3-hydroxy-pentadecanoyl-ACP + Nicotinamide adenine dinucleotide phosphate  (cytosol)
   Genes: ICA_RS25095 or ICA_RS14790 or ICA_RS05205 or ICA_RS01380 or ICA_RS08510 or ICA_RS04325 or ICA_RS18830 or ICA_RS06755

57. 14-methyl-trans-pentadec-2-enoyl-ACPNAD+ oxidoreductase (A-specific), EC 1.3.1.9
   14-methyl-trans-pentadec-2-enoyl-ACP + proton + Nicotinamide adenine dinucleotide - reduced => 14-methyl-pentadecanoyl-ACP + Nicotinamide adenine dinucleotide  (cytosol)
   Genes: ICA_RS18145

58. 4-methyl-trans-pent-2-enoyl-ACPNAD+ oxidoreductase (A-specific), EC 1.3.1.9
   4-methyl-trans-pent-2-enoyl-ACP + proton + Nicotinamide adenine dinucleotide - reduced => 4-methyl-pentanoyl-ACP + Nicotinamide adenine dinucleotide  (cytosol)
   Genes: ICA_RS18145

59. 4-methyl-pentanoyl-ACPmalonyl-[acyl-carrier-protein] C-acyltransferase (decarboxylating), EC 2.3.1.41
   4-methyl-pentanoyl-ACP + proton + Malonyl-[acyl-carrier protein] => 6-methyl-3-oxo-heptanoyl-ACP + acyl carrier protein + Carbon dioxide  (cytosol)
   Genes: (ICA_RS15520 or ICA_RS18355) and (ICA_RS25065 or ICA_RS18350)

60. 6-methyl-3-oxo-heptanoyl-ACPNADP+ oxidoreductase, EC 1.1.1.100
   6-methyl-3-oxo-heptanoyl-ACP + proton + Nicotinamide adenine dinucleotide phosphate - reduced <=> 6-methyl-3-hydroxy-heptanoyl-ACP + Nicotinamide adenine dinucleotide phosphate  (cytosol)
   Genes: ICA_RS04325 or ICA_RS18830 or ICA_RS06755 or ICA_RS01380 or ICA_RS08510 or ICA_RS05205 or ICA_RS25095 or ICA_RS14790

61. 6-methyl-trans-hept-2-enoyl-ACPNAD+ oxidoreductase (A-specific), EC 1.3.1.9
   6-methyl-trans-hept-2-enoyl-ACP + proton + Nicotinamide adenine dinucleotide - reduced => 6-methyl-heptanoyl-ACP + Nicotinamide adenine dinucleotide  (cytosol)
   Genes: ICA_RS18145

62. 6-methyl-heptanoyl-ACPmalonyl-[acyl-carrier-protein] C-acyltransferase (decarboxylating), EC 2.3.1.41
   6-methyl-heptanoyl-ACP + proton + Malonyl-[acyl-carrier protein] => 8-methyl-3-oxo-nonanoyl-ACP + acyl carrier protein + Carbon dioxide  (cytosol)
   Genes: (ICA_RS18355 or ICA_RS15520) and (ICA_RS18350 or ICA_RS25065)

63. 8-methyl-3-oxo-nonanoyl-ACPNADP+ oxidoreductase, EC 1.1.1.100
   8-methyl-3-oxo-nonanoyl-ACP + proton + Nicotinamide adenine dinucleotide phosphate - reduced <=> 8-methyl-3-hydroxy-nonanoyl-ACP + Nicotinamide adenine dinucleotide phosphate  (cytosol)
   Genes: ICA_RS05205 or ICA_RS14790 or ICA_RS25095 or ICA_RS06755 or ICA_RS18830 or ICA_RS04325 or ICA_RS08510 or ICA_RS01380

64. 8-methyl-trans-non-2-enoyl-ACPNAD+ oxidoreductase (A-specific), EC 1.3.1.9
   8-methyl-trans-non-2-enoyl-ACP + proton + Nicotinamide adenine dinucleotide - reduced => 8-methyl-nonanoyl-ACP + Nicotinamide adenine dinucleotide  (cytosol)
   Genes: ICA_RS18145

Subsystem: Fatty acid synthesis